A KEGG organism pathway
Organism: Polynucleobacter sp. SHI8 (Prokaryotes > Bacteria > Betaproteobacteria > Polynucleobacter)
The steps and any description are KEGG's general ones. This genome's genes are matched to them by orthology.
Only part of this genome's gene assignments is listed here.

Reactions
  5-Oxopentanoate <=> Glutarate. 5-Oxopentanoate + NAD+ + H2O <=> Glutarate + NADH + H+ (R02401, EC 1.2.1.20). Catalysed by succinate-semialdehyde dehydrogenase / glutarate-semialdehyde dehydrogenase: gabD_1 (PSHI8_03180), gabD_2 (PSHI8_04930).
  Glutarate => Glutaryl-CoA. Glutarate + Succinyl-CoA <=> Glutaryl-CoA + Succinate (R13035, EC 2.8.3.-). Catalysed by glutaryl-CoA transferase: PSHI8_05630.
  Glutaryl-CoA => Crotonoyl-CoA. Glutaryl-CoA + Electron-transferring flavoprotein <=> Crotonoyl-CoA + Reduced electron-transferring flavoprotein + CO2 (R02488, EC 1.3.8.6). Catalysed by glutaryl-CoA dehydrogenase: gcdH (PSHI8_10670).
  Acetoacetyl-CoA => Acetyl-CoA. 2 Acetyl-CoA <=> CoA + Acetoacetyl-CoA (R00238, EC 2.3.1.9). Catalysed by acetyl-CoA C-acetyltransferase: PSHI8_11670.
  [Dihydrolipoyllysine-residue succinyltransferase] S-glutaryldihydrolipoyllysine => Glutaryl-CoA. Glutaryl-CoA + Enzyme N6-(dihydrolipoyl)lysine <=> CoA + [Dihydrolipoyllysine-residue succinyltransferase] S-glutaryldihydrolipoyllysine (R02571, EC 2.3.1.61). Catalysed by 2-oxoglutarate dehydrogenase E2 component (dihydrolipoamide succinyltransferase): sucB (PSHI8_16310).

This pathway is Lysine degradation - Polynucleobacter sp. SHI8.
KEGG pathway poln00310
Class: Metabolism > Amino acid metabolism
